One subsystem of 1391726.3 (emmamglass/PATHGENN), a genome-scale metabolic model of Helicobacter pylori 26695-1: 5 reactions and 1 gene.
The model file names no subsystems; reactions are grouped by the subsystem or pathway that their identifiers have in BiGG, VMH, KEGG or MetaCyc, so a group may be only a fragment of its pathway.
Identifiers like hpy:HP0330 are KEGG genes, often of other species, which seem to stand in for this genome's matching genes.

reaction | equation | compartment | EC | gene rule | PMID
(R)-2,3-Dihydroxy-3-methylbutanoate:NADP+ oxidoreductase (isomerizing) | (2S)-2-hydroxy-2-methyl-3-oxobutanoate + NADPH + H+ <-> (2R)-2,3-dihydroxy-3-methylbutanoate + NADP | cytosol | 1.1.1.86 | hpy:HP0330 | -
(S)-2-Acetolactate methylmutase | (2S)-2-hydroxy-2-methyl-3-oxobutanoate <-> 2-Oxo-3-hydroxyisovalerate | cytosol | 1.1.1.86, 5.4.99.3 | hpy:HP0330 | -
(R)-2,3-Dihydroxy-3-methylbutanoate:NADP+ oxidoreductase | NADP + 2,3-Dihydroxy-isovalerate <-> NADPH + H+ + 2-Oxo-3-hydroxyisovalerate | cytosol | 1.1.1.86 | hpy:HP0330 | -
(S)-2-Aceto-2-hydroxybutanoate:NADP+ oxidoreductase (isomerizing) | 2-Aceto-2-hydroxybutanoate <-> (R)-3-Hydroxy-3-methyl-2-oxopentanoate | cytosol | 1.1.1.86, 5.4.99.3 | hpy:HP0330 | -
(R)-2,3-Dihydroxy-3-methylpentanoate:NADP+ oxidoreductase | 2,3-Dihydroxy-3-methylvalerate + NADP <-> NADPH + H+ + (R)-3-Hydroxy-3-methyl-2-oxopentanoate | cytosol | 1.1.1.86 | hpy:HP0330 | -

Subsystem: Valine, leucine and isoleucine biosynthesis